YH_bin_26_pep (JianfengLiu1/Biohydrogen_GEMs_iMeta): genome-scale metabolic model of an organism or community that the file does not name
File YH_bin_26_pep.xml in the GitHub repository JianfengLiu1/Biohydrogen_GEMs_iMeta.

The model has 1165 reactions, 835 metabolites and 443 genes. Metabolites by compartment: cytosol 628, extracellular space 116, periplasm 91.
The model file names no subsystems; reactions are grouped by the subsystem or pathway that their identifiers have in BiGG, VMH, KEGG or MetaCyc, so a group may be only a fragment of its pathway.

Subsystems (reactions, genes):
- Reactions with no subsystem: 122, 7
- Cofactor and Prosthetic Group Biosynthesis: 76, 52
- Nucleotide Salvage Pathway: 71, 43
- Fatty Acid Metabolism: 54, 3
- Alternate Carbon Metabolism: 52, 47
- Membrane Lipid Metabolism: 42, 16
- Transport, Inner Membrane: 41, 18
- Transport: 40, 31
- Cell Envelope Biosynthesis: 30, 21
- Transport, Outer Membrane Porin: 27, 2
- Arginine and proline metabolism: 26, 19
- Transport, Outer Membrane: 25, 1
- Oxidative Phosphorylation: 24, 16
- Purine and Pyrimidine Biosynthesis: 23, 21
- Valine, leucine, and isoleucine metabolism: 21, 18
- Transport, extracellular: 21, 14
- Inorganic Ion Transport and Metabolism: 20, 11
- Methionine Metabolism: 17, 11
- Murein Recycling: 16, 11
- Glycolysis / Gluconeogenesis: 16, 17
- Transport, ABC system: 14, 1
- Alternate Carbon and Nitrogen source, Dipeptide Metabolism: 13, 1
- Tyrosine, Tryptophan, and Phenylalanine Metabolism: 13, 16
- Lipids: 12, 7
- Pyruvate metabolism: 11, 12
- PHAs Metabolism: 11, 0
- Threonine and Lysine Metabolism: 11, 8
- Amino acids and related molecules: 11, 8
- Murein Biosynthesis: 10, 6
- Glycerophospholipid metabolism: 10, 7
- Pentose phosphate pathway: 10, 13
- Butanoate metabolism: 9, 9
- Cofactor and Prosthetic Group Metabolism: 9, 5
- Histidine metabolism: 9, 9
- Amino Acid Metabolism: 8, 2
- Cysteine Metabolism: 8, 10
- Exchange and demand reactions: 8, 0
- Citric Acid Cycle: 7, 7
- Purine metabolism: 7, 5
- Carbohydrates and related molecules: 7, 4
- Starch and sucrose metabolism: 7, 3
- Folate Metabolism: 6, 8
- Glycine and Serine Metabolism: 6, 5
- Lipid Metabolism: 6, 3
- Metabolite Repair: 6, 1
- Propanoate metabolism: 5, 3
- Fatty Acid Degradation: 5, 5
- Vitamins and Cofactor Biosynthesis: 5, 3
- Alanine and Aspartate Metabolism: 5, 6
- Valine, leucine and isoleucine degradation: 5, 8
- Central Metabolism: 4, 5
- Nucleotide Metabolism: 4, 4
- Glycine, serine and threonine metabolism: 4, 3
- Aromatic Compound degradation: 4, 1
- Secondary transporters: 4, 3
- Heavy Metal Tolerance: 4, 2
- Glutamate metabolism: 4, 4
- Lysine biosynthesis: 3, 1
- Purine metabolism (De novo): 3, 3
- Glycerolipid metabolism: 3, 3
- Transport of unknown mechanism: 3, 0
- Phenylalanine, tyrosine and tryptophan biosynthesis: 3, 1
- Glyoxylate and dicarboxylate metabolism: 3, 3
- Folate biosynthesis: 3, 1
- Alternate Carbon and Nitrogen source, Amines and Polyamines Metabolism: 3, 1
- Fatty acid activation: 3, 4
- Energy Metabolism: 3, 7
- Iron uptake and metabolism: 3, 1
- Glyoxylate Metabolism: 3, 2
- Fatty acid synthesis: 3, 1
- Nucleotides and nucleic acids: 2, 2
- Alanine, aspartate and glutamate metabolism: 2, 0
- Selenoamino acid metabolism: 2, 1
- Thiamine metabolism: 2, 1
- Vitamin B12 and protoheme metabolism: 2, 1
- Methylglyoxal Metabolism: 2, 1
- Pentose and glucuronate interconversions: 2, 2
- Oxidoreduction of electron transfer metabolites: 2, 3
- Pyrimidine metabolism: 2, 2
- Polyprenyl Metabolism: 2, 1
- Energy Production and Conversion: 2, 1
- One carbon pool by folate: 2, 2
- Nitrogen metabolism: 2, 3
- Amino acid metabolism: Valine, Leucine and Isoleucine biosynthesis: 2, 1
- Fructose and mannose metabolism: 2, 4
- Biomass and maintenance functions: 2, 1
- Stickland Reaction: 2, 1
- Phosphonate and phosphate metabolism: 2, 1
- Anaplerotic Reactions: 2, 1
- Glycogen and sucrose metabolism: 2, 1
- Pantothenate and CoA biosynthesis: 1, 1
- Aromatic Acid Breakdown: 1, 1
- Alternate Carbon, Butanediol Metabolism: 1, 1
- Nucleotides: 1, 2
- aminophosphonate metabolism: 1, 0
- Coenzymes and prosthetic groups: 1, 1
- Amino acid metabolism: Cysteine and Methionine metabolism: 1, 1
- IMP Biosynthesis: 1, 1
- Ubiquinone and other terpenoid-quinone biosynthesis: 1, 0
- Cofactor and Prosthetic Group Biosynthesis, Pantothenate and CoA Biosynthesis: 1, 0
- Nicotinate and nicotinamide metabolism: 1, 1
- arsenate detoxification II: 1, 1
- Cellulose Metabolism: 1, 0
- Other Amino Acid Metabolism: 1, 1
- Methane metabolism: 1, 3
- PEP-dependent transporter: 1, 0
- Galactose metabolism: 1, 0
- Alternate Carbon, Ascorbate and Aldarate Metabolism: 1, 0
- Hydrogen production: 1, 2
- Cholesterol metabolism: 1, 1
- Sulfite metabolism: 1, 0
- Fatty acid elongation: 1, 1
- Terpenoid backbone biosynthesis: 1, 1
- NAD Metabolism: 1, 1
- ATP-driven transport: 1, 1
- Other: 1, 0
- Redox Metabolism: 1, 1
- NO3 transport: 1, 0
- Membrane bioenergetics: 1, 1
- Vitamin B6 metabolism: 1, 0
- CoA Biosynthesis: 1, 1
- Amino acid metabolism: Proline and Arginine metabolism: 1, 0
- Translation: 1, 1
- Carbohydrate Metabolism: 1, 0
- ROS Detoxification: 1, 1
- Sulfur metabolism: 1, 2
- Phosphate and sulfur: 1, 0
- Tryptophan metabolism: 1, 2
- Cell Wall/Membrane/Envelope Metabolism: 1, 1
- Channel-type facilitator: 1, 3

Biomass reaction Biomass reaction: 0.000223 10-Formyltetrahydrofolate + 0.513689 L-Alanine + 0.000223 S-Adenosyl-L-methionine + 0.295792 L-Arginine + 0.241055 L-Asparagine + 0.241055 L-Aspartate + 54.1248 ATP + 0.005205 Calcium + 0.005205 Chloride + 0.000576 Coenzyme A + 0.0001 Co2+ + 0.133508 CTP + 0.000709 Copper + 0.09158 L-Cysteine + 0.026166 DATP + 0.027017 DCTP + 0.027017 DGTP + 0.026166 DTTP + 0.000223 Flavin adenine dinucleotide oxidized + 0.006715 Fe2+ + 0.007808 Iron (Fe3+) + 0.26316 L-Glutamine + 0.26316 L-Glutamate + 0.612638 Glycine + 0.215096 GTP + 48.6015 H2O + 0.094738 L-Histidine + 0.290529 L-Isoleucine + 0.195193 Potassium + 0.450531 L-Leucine + 0.343161 L-Lysine + 0.153686 L-Methionine + 0.008675 Magnesium + 0.000223 5,10-Methylenetetrahydrofolate + 0.000691 Manganese + 0.0001 Menaquinol 8 + 0.001831 Nicotinamide adenine dinucleotide + 0.000447 Nicotinamide adenine dinucleotide phosphate + 0.185265 L-Phenylalanine + 0.221055 L-Proline + 0.000223 Pyridoxal 5'-phosphate + 0.000223 Riboflavin C17H20N4O6 + 0.215792 L-Serine + 0.004338 Sulfate + 0.000223 5,6,7,8-Tetrahydrofolate + 0.000223 Thiamine diphosphate + 0.253687 L-Threonine + 0.056843 L-Tryptophan + 0.137896 L-Tyrosine + 0.1 Undecaprenyl-diphospho-N-acetylmuramoyl-(N-acetylglucosamine)-L-ala-D-glu-meso-2,6-diaminopimeloyl-D-ala-D-ala + 0.144104 UTP + 0.423162 L-Valine + 0.000341 Zinc => 53.95 ADP + 53.95 H+ + 53.9457 Phosphate + 0.773903 Diphosphate